One subsystem of Lactobacillus parabuchneri strain FAM21731 (Tjmoutinho/Lactobacillus), a genome-scale metabolic model of Lentilactobacillus parabuchneri: 19 reactions and 5 genes.
The model file names no subsystems; reactions are grouped by the subsystem or pathway that their identifiers have in BiGG, VMH, KEGG or MetaCyc, so a group may be only a fragment of its pathway.

reaction | equation | compartment | EC | gene rule | PMID
precorrin-8X methylmutase | 2 H+ + Cobalt-precorrin 8 <-> Cobyrinate | cytosol | 5.4.1.2, 5.4.99.60 | 152331_._16_._peg_._1281 | -
cobyrinate:L-glutamine amido-ligase (ADP-forming) | 2 H2O + 2 ATP + 2 L-Glutamine + Cobyrinate <-> 2 ADP + 2 Phosphate + 2 L-Glutamate + 2 H+ + Cob(II)yrinate diamide | cytosol | 6.3.5.11 | 152331_._16_._peg_._2151 | -
L-Glutamate:tRNA(Glu) ligase (AMP-forming) | ATP + L-Glutamate + tRNA-Glu -> PPi + AMP + H+ + L-Glutamyl-tRNA-Glu | cytosol | 6.1.1.17, 6.1.1.24 | 152331_._16_._peg_._1906 | -
Precorrin 8X 11,12-methylmutase | 3 H+ + Precorrin 8 <-> Hydrogenobyrinate | cytosol | 5.4.1.2, 5.4.99.61 | 152331_._16_._peg_._1281 | -
Protoporphyrinogen-IX:oxygen oxidoreductase | 6 H2O + 2 Protoporphyrin -> 3 O2 + 2 ProtoporphyrinogenIX | cytosol | 1.3.3.4 | - | -
Coproporphyrinogen:oxygen oxidoreductase(decarboxylating) | 2 H2O + 2 CO2 + ProtoporphyrinogenIX -> O2 + 2 H+ + CoproporphyrinogenIII | cytosol | 1.3.3.3 | - | -
Uroporphyrinogen-III carboxy-lyase | 4 CO2 + CoproporphyrinogenIII -> 4 H+ + UroporphyrinogenIII | cytosol | 4.1.1.37 | - | -
S-Adenosyl-L-methionine:uroporphyrin-III C-methyltransferase | 2 S-Adenosyl-L-methionine + UroporphyrinogenIII -> 2 S-Adenosyl-homocysteine + H+ + Precorrin 2 | cytosol | 2.1.1.107 | - | -
S-Adenosyl-L-methionine:uroporphyrin-III C-methyltransferase | NAD + Precorrin 2 -> NADH + 2 H+ + Sirohydrochlorin | cytosol | 1.3.1.76 | - | -
S-Adenosyl-L-methionine:uroporphyrin-III C-methyltransferase | Sirohydrochlorin + Fe2+ -> 2 H+ + Siroheme | cytosol | 4.99.1.4 | - | -
Fe(II):oxygen oxidoreductase | 2 H2O + 4 fe3 -> O2 + 4 H+ + 4 Fe2+ | cytosol | 1.16.3.1 | - | -
protoheme ferro-lyase (protoporphyrin-forming) | Protoporphyrin + Fe2+ <-> Heme + 2 H+ | cytosol | 4.99.1.1 | 152331_._16_._peg_._801 | -
Nicotinate-nucleotide:dimethylbenzimidazole phospho-D-ribosyltransferase | Nicotinate ribonucleotide + Dimethylbenzimidazole -> H+ + Niacin + alpha-Ribazole 5'-phosphate | cytosol | 2.4.2.21 | - | -
alpha-ribazole 5-phosphate phosphatase | H2O + alpha-Ribazole 5'-phosphate -> Phosphate + alpha-Ribazole | cytosol | 3.1.3.73 | - | -
Adenosylcobalamin 5'-phosphate synthase | alpha-Ribazole + Adenosylcobinamide-GDP -> H+ + GMP + Calomide | cytosol | 2.7.8.26 | - | -
ATP:cobinamide Cobeta-adenosyltransferase | ATP + H+ + Cobinamide -> Triphosphate + Adenosyl cobinamide | cytosol | 2.5.1.17 | - | -
Adenosyl cobinamide kinase | ATP + Adenosyl cobinamide <-> ADP + H+ + Adenosyl cobinamide phosphate | cytosol | 2.7.1.156 | 152331_._16_._peg_._487 | -
rxn04413 | GTP + Adenosyl cobinamide <-> GDP + H+ + Adenosyl cobinamide phosphate | cytosol | 2.7.1.156 | 152331_._16_._peg_._487 | -
Adenosyl cobinamide phosphate guanyltransferase | GTP + Adenosyl cobinamide phosphate -> PPi + H+ + Adenosylcobinamide-GDP | cytosol | 2.7.7.62 | - | -

Subsystem: Porphyrin and chlorophyll metabolism